Cardiolipin Biosynthesis CL(a-13:0/i-21:0/a-15:0/i-16:0) (SMP0048201, PW049107)

Organism: Homo sapiens
Category: Disease

Description
Cardiolipin (CL) is an important component of the inner mitochondrial membrane where it constitutes about 20% of the total lipid composition. It is essential for the optimal function of numerous enzymes that are involved in mitochondrial energy metabolism. (Wikipedia) Cardiolipin biosynthesis occurs mainly in the mitochondria, but there also exists an alternative synthesis route for CDP-diacylglycerol that takes place in the endoplasmic reticulum. This second route may supplement this pathway. All membrane-localized enzymes are coloured dark green in the image. First, dihydroxyacetone phosphate (or glycerone phosphate) from glycolysis is used by the cytosolic enzyme glycerol-3-phosphate dehydrogenase [NAD(+)] to synthesize sn-glycerol 3-phosphate. Second, the mitochondrial outer membrane enzyme glycerol-3-phosphate acyltransferase esterifies an acyl-group to the sn-1 position of sn-glycerol 3-phosphate to form 1-acyl-sn-glycerol 3-phosphate (lysophosphatidic acid or LPA). Third, the enzyme 1-acyl-sn-glycerol-3-phosphate acyltransferase converts LPA into phosphatidic acid (PA or 1,2-diacyl-sn-glycerol 3-phosphate) by esterifying an acyl-group to the sn-2 position of the glycerol backbone. PA is then transferred to the inner mitochondrial membrane to continue cardiolipin synthesis. Fourth, magnesium-dependent phosphatidate cytidylyltransferase catalyzes the conversion of PA into CDP-diacylglycerol. Fifth, CDP-diacylglycerol--glycerol-3-phosphate 3-phosphatidyltransferase synthesizes phosphatidylglycerophosphate (PGP). Sixth, phosphatidylglycerophosphatase and protein-tyrosine phosphatase dephosphorylates PGP to form phosphatidylglycerol (PG). Last, cardiolipin synthase catalyzes the synthesis of cardiolipin by transferring a phosphatidyl group from a second CDP-diacylglycerol to PG. It requires a divalent metal cation cofactor. Newly synthesized cardiolipins undergo remodeling, a process carried out by the enzyme tafazzin. A mutated tafazzin gene disrupts this post-synthetic remodeling and causes Barth syndrome (BTHS), an X-linked human disease (PMID: 16973164). BTHS patients seem to lack acyl specificity and consequently, many potential cardiolipin species can exist (PMID: 16226238).

Reactions and transport
1. NADH + Dihydroxyacetone phosphate + Hydrogen Ion => NAD + Glycerol 3-phosphate; enzyme: Glycerol-3-phosphate dehydrogenase [NAD(+)], cytoplasmic (GPD1)
2. Anteisotridecanoyl-CoA + Glycerol 3-phosphate => Coenzyme A + LPA(a-13:0/0:0); enzyme: Glycerol-3-phosphate acyltransferase 1, mitochondrial (GPAM)
3. Isoheneicosanoyl-CoA + LPA(a-13:0/0:0) => Coenzyme A + PA(a-13:0/i-21:0); enzyme: 1-acyl-sn-glycerol-3-phosphate acyltransferase epsilon (AGPAT5)
4. Cytidine triphosphate + PA(a-13:0/i-21:0) => CDP-DG(a-13:0/i-21:0) + Pyrophosphate; enzyme: Phosphatidate cytidylyltransferase 2 (CDS2); EC 2.7.7.41
5. CDP-DG(a-13:0/i-21:0) + Glycerol 3-phosphate => Cytidine monophosphate + PGP(a-13:0/i-21:0); enzyme: CDP-diacylglycerol--glycerol-3-phosphate 3-phosphatidyltransferase, mitochondrial (PGS1); EC 2.7.8.5
6. PGP(a-13:0/i-21:0) + Water => PG(a-13:0/i-21:0) + Phosphate; enzyme: Phosphatidylglycerophosphatase and protein-tyrosine phosphatase 1 (PTPMT1)
7. PG(a-13:0/i-21:0) + CDP-DG(a-15:0/i-16:0) => Cytidine monophosphate + CL(a-13:0/i-21:0/a-15:0/i-16:0); enzyme: Cardiolipin synthase (CRLS1)

Linked pathways
Glycolysis via Dihydroxyacetone phosphate

Proteins
Phosphatidate cytidylyltransferase 2 (CDS2, O95674); Cardiolipin synthase (CRLS1, Q9UJA2); CDP-diacylglycerol--glycerol-3-phosphate 3-phosphatidyltransferase, mitochondrial (PGS1, Q32NB8); Glycerol-3-phosphate acyltransferase 1, mitochondrial (GPAM, Q9HCL2); Glycerol-3-phosphate dehydrogenase [NAD(+)], cytoplasmic (GPD1, P21695); Phosphatidylglycerophosphatase and protein-tyrosine phosphatase 1 (PTPMT1, Q8WUK0); 1-acyl-sn-glycerol-3-phosphate acyltransferase epsilon (AGPAT5, Q9NUQ2)

Metabolites
Anteisotridecanoyl-CoA; CDP-DG(a-13:0/i-21:0); CDP-DG(a-15:0/i-16:0); CL(a-13:0/i-21:0/a-15:0/i-16:0); Coenzyme A; Cytidine monophosphate; Cytidine triphosphate; Dihydroxyacetone phosphate; Glycerol 3-phosphate; Hydrogen Ion; Isoheneicosanoyl-CoA; LPA(a-13:0/0:0); NAD; NADH; PA(a-13:0/i-21:0); PG(a-13:0/i-21:0); PGP(a-13:0/i-21:0); Phosphate; Pyrophosphate; Water

References
PMID 16678169, PMID 21173190, PMID 22409430, PMID 18238778, PMID 16460752, PMID 24549054, PMID 7772607, PMID 14702039, PMID 17974005